Metabolic pathways - Trabulsiella odontotermitis (part 7 of 9)
KEGG pathway toe01100
Organism: Trabulsiella odontotermitis (Prokaryotes > Bacteria > Enterobacteria > Trabulsiella)
The steps and any description are KEGG's general ones. This genome's genes are matched to them by orthology.

Further reactions
* Phenylacetic acid <=> Phenylacetaldehyde. Phenylacetaldehyde + NAD+ + H2O <=> Phenylacetic acid + NADH + H+ (R02536, EC 1.2.1.39). Catalysed by phenylacetaldehyde dehydrogenase: QMG90_10710.
* 2,5-Dihydroxybenzoate <=> Maleylpyruvate. 2,5-Dihydroxybenzoate + Oxygen <=> Maleylpyruvate (R02656, EC 1.13.11.4). Catalysed by gentisate 1,2-dioxygenase: gtdA (QMG90_04825).
* 3-Fumarylpyruvate <=> Fumarate + Pyruvate. 3-Fumarylpyruvate + H2O <=> Fumarate + Pyruvate (R01085, EC 3.7.1.20). Catalysed by fumarylpyruvate hydrolase: QMG90_04830.
* L-Phenylalanine <=> 2-Phenylacetamide. L-Phenylalanine + Oxygen <=> 2-Phenylacetamide + CO2 (R00698, EC 1.11.1.21). Catalysed by catalase-peroxidase: katG (QMG90_13460).
* 4-Hydroxyphenylacetaldehyde <=> 4-Hydroxyphenylacetate. 4-Hydroxyphenylacetaldehyde + NAD+ + H2O <=> 4-Hydroxyphenylacetate + NADH + H+ (R02695, EC 1.2.1.39). Catalysed by phenylacetaldehyde dehydrogenase: QMG90_10710.
* 4-Hydroxyphenylacetate <=> 3,4-Dihydroxyphenylacetate. 4-Hydroxyphenylacetate + Oxygen + NADH + H+ <=> 3,4-Dihydroxyphenylacetate + NAD+ + H2O (R02698, EC 1.14.14.9). Catalysed by 4-hydroxyphenylacetate 3-monooxygenase: hpaB (QMG90_02995); flavin reductase (NADH): QMG90_02990.
* Mandelonitrile <=> Prunasin. Prunasin + H2O <=> Mandelonitrile + D-Glucose (R02558, EC 3.2.1.21). Catalysed by beta-glucosidase: bglX (QMG90_08440).
* Prunasin <=> Amygdalin. Prunasin + D-Glucose <=> Amygdalin + H2O (R02985, EC 3.2.1.21). Catalysed by beta-glucosidase: bglX.
* Quercetin <=> Isoquercitrin. Isoquercitrin + H2O <=> Quercetin + beta-D-Glucose (R13065, EC 3.2.1.21). Catalysed by beta-glucosidase: bglX.
* 4-Coumaryl alcohol <=> p-Hydroxyphenyl lignin (R04007, EC 1.11.1.21). Catalysed by catalase-peroxidase: katG.
* Coniferyl alcohol <=> Guaiacyl lignin (R02596, EC 1.11.1.21). Catalysed by catalase-peroxidase: katG.
* Sinapyl alcohol <=> Syringyl lignin (R03919, EC 1.11.1.21). Catalysed by catalase-peroxidase: katG.
* Itaconate <=> Itaconyl-CoA. ATP + Itaconate + CoA <=> ADP + Orthophosphate + Itaconyl-CoA (R02404, EC 6.2.1.5). Catalysed by succinyl-CoA synthetase alpha subunit: sucD; succinyl-CoA synthetase beta subunit: sucC.
* Glycerone phosphate <=> Methylglyoxal. Glycerone phosphate <=> Methylglyoxal + Orthophosphate (R01016, EC 4.2.3.3). Catalysed by methylglyoxal synthase: mgsA (QMG90_08950).
* D-Ribulose 5-phosphate <=> D-Ribulose. ATP + D-Ribulose <=> ADP + D-Ribulose 5-phosphate (R01526, EC 2.7.1.16, 2.7.1.47). Catalysed by L-ribulokinase: araB (QMG90_17885); D-ribulokinase: QMG90_06490.
* GTP <=> GMP. GTP + H2O <=> GMP + Diphosphate (R00426, EC 3.6.1.9). Catalysed by nucleoside triphosphate diphosphatase: mazG.
* GTP <=> Guanosine 3'-diphosphate 5'-triphosphate. ATP + GTP <=> AMP + Guanosine 3'-diphosphate 5'-triphosphate (R00429, EC 2.7.6.5). Catalysed by GTP pyrophosphokinase: relA (QMG90_05450); GTP diphosphokinase / guanosine-3',5'-bis(diphosphate) 3'-diphosphatase: spoT (QMG90_00290).
* Guanosine 3'-diphosphate 5'-triphosphate <=> Guanosine 3',5'-bis(diphosphate). Guanosine 3'-diphosphate 5'-triphosphate + H2O <=> Guanosine 3',5'-bis(diphosphate) + Orthophosphate (R03409, EC 3.6.1.11, 3.6.1.40). Catalysed by exopolyphosphatase / guanosine-5'-triphosphate,3'-diphosphate pyrophosphatase: ppx (QMG90_06710), gppA (QMG90_21205).
* Guanosine 3',5'-bis(diphosphate) <=> GDP. Guanosine 3',5'-bis(diphosphate) + H2O <=> GDP + Diphosphate (R00336, EC 3.1.7.2). Catalysed by GTP diphosphokinase / guanosine-3',5'-bis(diphosphate) 3'-diphosphatase: spoT.
* GDP <=> GTP. GTP + Pyruvate <=> GDP + Phosphoenolpyruvate (R00430, EC 2.7.1.40). Catalysed by pyruvate kinase: pykF, pyk.
* GTP <=> 3',5'-Cyclic GMP. GTP <=> 3',5'-Cyclic GMP + Diphosphate (R00434, EC 4.6.1.1). Catalysed by adenylate cyclase, class 1: cyaA (QMG90_21080).
* GMP <=> Guanosine. ATP + Guanosine <=> ADP + GMP (R01228, EC 2.7.1.73). Catalysed by inosine kinase: QMG90_16115.
* Guanine <=> GMP. GMP + Diphosphate <=> Guanine + 5-Phospho-alpha-D-ribose 1-diphosphate (R01229, EC 2.4.2.22, 2.4.2.8). Catalysed by hypoxanthine phosphoribosyltransferase: hpt (QMG90_17555); xanthine phosphoribosyltransferase: gpt (QMG90_17070).
* Xanthine <=> Xanthosine 5'-phosphate. Xanthosine 5'-phosphate + Diphosphate <=> Xanthine + 5-Phospho-alpha-D-ribose 1-diphosphate (R02142, EC 2.4.2.22, 2.4.2.8). Catalysed by hypoxanthine phosphoribosyltransferase: hpt; xanthine phosphoribosyltransferase: gpt.
* Xanthosine 5'-phosphate <=> Xanthosine. Xanthosine 5'-phosphate + H2O <=> Xanthosine + Orthophosphate (R02719, EC 3.1.3.5). Catalysed by 5'-nucleotidase: nagD; 5'/3'-nucleotidase: surE; 5'-nucleotidase / UDP-sugar diphosphatase: ushA.
* Xanthosine <=> Xanthine. Xanthosine + Orthophosphate <=> Xanthine + alpha-D-Ribose 1-phosphate (R02297, EC 2.4.2.1). Catalysed by purine-nucleoside phosphorylase: xapA; purine-nucleoside phosphorylase: deoD; purine/pyrimidine-nucleoside phosphorylase: ppnP.
* dGTP <=> dGMP. dGTP + H2O <=> dGMP + Diphosphate (R01855, EC 3.6.1.-). Catalysed by XTP/dITP diphosphohydrolase: QMG90_04455.
* dGTP <=> Deoxyguanosine. dGTP + H2O <=> Deoxyguanosine + Triphosphate (R01856, EC 3.1.5.1). Catalysed by dGTPase: dgt (QMG90_17420).
* Deoxyguanosine <=> dGMP. dGMP + H2O <=> Deoxyguanosine + Orthophosphate (R01968, EC 3.1.3.5, 3.1.3.89). Catalysed by 5'-nucleotidase: nagD; 5'/3'-nucleotidase: surE; 5'-nucleotidase: QMG90_07895; 5'-deoxynucleotidase: yfbR (QMG90_07575); 5'-nucleotidase / UDP-sugar diphosphatase: ushA.
* Deoxyguanosine <=> Guanine. Deoxyguanosine + Orthophosphate <=> Guanine + 2-Deoxy-D-ribose 1-phosphate (R01969, EC 2.4.2.1). Catalysed by purine-nucleoside phosphorylase: xapA; purine-nucleoside phosphorylase: deoD.
* GTP <=> dGTP. GTP + Formate <=> dGTP + CO2 + H2O (R11633, EC 1.1.98.6). Catalysed by ribonucleoside-triphosphate reductase (formate): nrdD (QMG90_19160).
* Dihydrofolate <=> Folate. Dihydrofolate + NAD+ <=> Folate + NADH + H+ (R02235, EC 1.5.1.3). Catalysed by dihydrofolate reductase: folA.
* Folate <=> Tetrahydrofolate. Tetrahydrofolate + 2 NAD+ <=> Folate + 2 NADH + 2 H+ (R00937, EC 1.5.1.3). Catalysed by dihydrofolate reductase: folA.
* Tetrahydrofolate <=> 10-Formyltetrahydrofolate. 10-Formyltetrahydrofolate + H2O <=> Formate + Tetrahydrofolate (R00944, EC 3.5.1.10). Catalysed by formyltetrahydrofolate deformylase: purU (QMG90_12270).
* Folinic acid <=> 5,10-Methenyltetrahydrofolate. ATP + Folinic acid + H+ <=> ADP + Orthophosphate + 5,10-Methenyltetrahydrofolate (R02301, EC 6.3.3.2). Catalysed by 5-formyltetrahydrofolate cyclo-ligase: QMG90_04625.
* Tetrahydrofolate <=> 10-Formyltetrahydrofolate. L-Methionyl-tRNA + 10-Formyltetrahydrofolate <=> Tetrahydrofolate + N-Formylmethionyl-tRNA (R03940, EC 2.1.2.9). Catalysed by methionyl-tRNA formyltransferase: fmt (QMG90_01795).
* Tetrahydrofolate <=> 5,10-Methenyltetrahydrofolate. 5'-Phosphoribosylglycinamide + 5,10-Methenyltetrahydrofolate + H2O <=> 5'-Phosphoribosyl-N-formylglycinamide + Tetrahydrofolate (R04326, EC 2.1.2.2). Catalysed by phosphoribosylglycinamide formyltransferase 1: purN.
* Folate <=> Tetrahydrofolate. Tetrahydrofolate + 2 NADP+ <=> Folate + 2 NADPH + 2 H+ (R00940, EC 1.5.1.3). Catalysed by dihydrofolate reductase: folA.
* Dihydrofolate <=> Folate. Dihydrofolate + NADP+ <=> Folate + NADPH + H+ (R02236, EC 1.5.1.3). Catalysed by dihydrofolate reductase: folA.
* Thiosulfate <=> Sulfite. Thiosulfate + Cyanide ion <=> Sulfite + Thiocyanate (R01931, EC 2.8.1.1). Catalysed by thiosulfate/3-mercaptopyruvate sulfurtransferase: sseA; thiosulfate sulfurtransferase: glpE (QMG90_01205).
* P1,P4-Bis(5'-adenosyl)tetraphosphate <=> ADP. P1,P4-Bis(5'-adenosyl)tetraphosphate + H2O <=> 2 ADP (R00125, EC 3.6.1.41). Catalysed by bis(5'-nucleosyl)-tetraphosphatase (symmetrical): apaH (QMG90_17950).
* AMP <=> Adenine. AMP + H2O <=> Adenine + D-Ribose 5-phosphate (R00182, EC 3.2.2.4). Catalysed by AMP nucleosidase: QMG90_13505; pyrimidine/purine-5'-nucleotide nucleosidase: ppnN (QMG90_05390).
* Adenosine <=> Adenine. Adenosine + Orthophosphate <=> Adenine + alpha-D-Ribose 1-phosphate (R01561, EC 2.4.2.1). Catalysed by purine-nucleoside phosphorylase: xapA; purine-nucleoside phosphorylase: deoD; purine-nucleoside/S-methyl-5'-thioadenosine phosphorylase / adenosine deaminase: yfiH; purine/pyrimidine-nucleoside phosphorylase: ppnP.
* AMP <=> Adenine. AMP + Diphosphate <=> Adenine + 5-Phospho-alpha-D-ribose 1-diphosphate (R00190, EC 2.4.2.7). Catalysed by adenine phosphoribosyltransferase: apt (QMG90_16155).
* ATP <=> AMP. ATP + H2O <=> AMP + Diphosphate (R00087, EC 3.6.1.9). Catalysed by nucleoside triphosphate diphosphatase: mazG.
* ATP <=> 3',5'-Cyclic AMP. ATP <=> 3',5'-Cyclic AMP + Diphosphate (R00089, EC 4.6.1.1). Catalysed by adenylate cyclase, class 1: cyaA.
* 3',5'-Cyclic AMP <=> AMP. 3',5'-Cyclic AMP + H2O <=> AMP (R00191, EC 3.1.4.53). Catalysed by 3',5'-cyclic-AMP phosphodiesterase: QMG90_02565, cpdA (QMG90_03225).
* dATP <=> dADP. dATP + Pyruvate <=> dADP + Phosphoenolpyruvate (R01138, EC 2.7.1.40). Catalysed by pyruvate kinase: pykF, pyk.
* dADP <=> dAMP. ATP + dAMP <=> ADP + dADP (R01547, EC 2.7.4.3). Catalysed by adenylate kinase: adk.
* dAMP <=> Deoxyadenosine. dAMP + H2O <=> Deoxyadenosine + Orthophosphate (R02088, EC 3.1.3.5, 3.1.3.89). Catalysed by 5'-nucleotidase: nagD; 5'/3'-nucleotidase: surE; 5'-nucleotidase: QMG90_07895; 5'-deoxynucleotidase: yfbR; 5'-nucleotidase / UDP-sugar diphosphatase: ushA.
* Deoxyadenosine <=> Deoxyinosine. Deoxyadenosine + H2O <=> Deoxyinosine + Ammonia (R02556, EC 3.5.4.4). Catalysed by adenosine deaminase: add.
* Deoxyadenosine <=> Adenine. Deoxyadenosine + Orthophosphate <=> Adenine + 2-Deoxy-D-ribose 1-phosphate (R02557, EC 2.4.2.1). Catalysed by purine-nucleoside phosphorylase: xapA; purine-nucleoside phosphorylase: deoD.
* ATP <=> dATP. ATP + Formate <=> dATP + CO2 + H2O (R11634, EC 1.1.98.6). Catalysed by ribonucleoside-triphosphate reductase (formate): nrdD.
* Methanesulfonic acid <=> Sulfite. Methanesulfonic acid + Reduced FMN + Oxygen <=> FMN + Sulfite + H2O + Formaldehyde (R10206, EC 1.14.14.34, 1.14.14.5). Catalysed by FMN reductase: ssuE (QMG90_08855); alkanesulfonate monooxygenase: ssuD (QMG90_08845).
* Dimethyl sulfide <=> Dimethyl sulfoxide. Dimethyl sulfide + Menaquinone + H2O <=> Dimethyl sulfoxide + Menaquinol (R09501, EC 1.8.5.3). Catalysed by anaerobic dimethyl sulfoxide reductase subunit A: QMG90_05055; anaerobic dimethyl sulfoxide reductase subunit B: dmsB (QMG90_05050); anaerobic dimethyl sulfoxide reductase subunit C: QMG90_05045.
* L-Methionine <=> L-Methionine S-oxide. L-Methionine + Thioredoxin disulfide + H2O <=> L-Methionine S-oxide + Thioredoxin (R02025, EC 1.8.4.14). Catalysed by L-methionine (R)-S-oxide reductase: QMG90_12755.
* Cob(I)yrinate a,c diamide <=> Adenosyl cobyrinate a,c diamide. Cob(I)yrinate a,c diamide + ATP <=> Adenosyl cobyrinate a,c diamide + Triphosphate (R05220, EC 2.5.1.17). Catalysed by cob(I)alamin adenosyltransferase: QMG90_16935; cob(I)alamin adenosyltransferase: cobO.
* 1-(5'-Phosphoribosyl)-5-amino-4-imidazolecarboxamide <=> 5-Amino-4-imidazolecarboxyamide. 1-(5'-Phosphoribosyl)-5-amino-4-imidazolecarboxamide + Diphosphate <=> 5-Amino-4-imidazolecarboxyamide + 5-Phospho-alpha-D-ribose 1-diphosphate (R04378, EC 2.4.2.7). Catalysed by adenine phosphoribosyltransferase: apt.
* IMP <=> Inosine. ATP + Inosine <=> ADP + IMP (R01131, EC 2.7.1.73). Catalysed by inosine kinase: QMG90_16115.
* Hypoxanthine <=> Deoxyinosine. Deoxyinosine + Orthophosphate <=> Hypoxanthine + 2-Deoxy-D-ribose 1-phosphate (R02748, EC 2.4.2.1). Catalysed by purine-nucleoside phosphorylase: xapA; purine-nucleoside phosphorylase: deoD.
* IMP <=> Hypoxanthine. IMP + Diphosphate <=> Hypoxanthine + 5-Phospho-alpha-D-ribose 1-diphosphate (R01132, EC 2.4.2.8). Catalysed by hypoxanthine phosphoribosyltransferase: hpt.
* IMP <=> GMP. IMP + Ammonia + NADP+ <=> GMP + NADPH + H+ (R01134, EC 1.7.1.7). Catalysed by GMP reductase: QMG90_17690.
* Dimethylallyl diphosphate <=> tRNA containing 6-isopentenyladenosine. Dimethylallyl diphosphate + tRNA adenine <=> Diphosphate + tRNA containing 6-isopentenyladenosine (R01122, EC 2.5.1.75). Catalysed by tRNA dimethylallyltransferase: miaA (QMG90_19600).
* 3-Methyl-2-oxobutanoic acid <=> L-Valine. L-Valine + Pyruvate <=> 3-Methyl-2-oxobutanoic acid + L-Alanine (R01215, EC 2.6.1.66). Catalysed by valine--pyruvate aminotransferase: avtA (QMG90_00580); alanine-synthesizing transaminase: alaA.
* 2-Oxobutanoate <=> Propanoyl-CoA. 2-Oxobutanoate + CoA <=> Propanoyl-CoA + Formate (R06987, EC 2.3.1.54). Catalysed by formate C-acetyltransferase: pflB.
* alpha-D-Glucose <=> D-Fructose (R00878, EC 5.3.1.5). Catalysed by xylose isomerase: xylA (QMG90_00615).
* D-Fructose <=> D-Fructose 6-phosphate. ATP + D-Fructose <=> ADP + D-Fructose 6-phosphate (R00760, EC 2.7.1.4). Catalysed by fructokinase: mak (QMG90_16645).
* D-Fructose 1-phosphate <=> Glycerone phosphate. D-Fructose 1-phosphate <=> Glycerone phosphate + D-Glyceraldehyde (R02568, EC 4.1.2.13). Catalysed by fructose-bisphosphate aldolase, class II: fbaA; fructose-bisphosphate aldolase, class I: fbaB.
* D-Fructose 1-phosphate <=> D-Fructose 1,6-bisphosphate. ATP + D-Fructose 1-phosphate <=> ADP + D-Fructose 1,6-bisphosphate (R13203, EC 2.7.1.56). Catalysed by 1-phosphofructokinase: fruK (QMG90_08310).
* D-Mannose <=> D-Mannose 6-phosphate. Protein N(pi)-phospho-L-histidine + D-Mannose <=> Protein histidine + D-Mannose 6-phosphate (R02630, EC 2.7.1.191). Catalysed by mannose PTS system EIIA component: QMG90_18065; mannose PTS system EIIC component: QMG90_18075; mannose PTS system EIID component: QMG90_12685.
* D-Fructose <=> D-Fructose 1-phosphate. Protein N(pi)-phospho-L-histidine + D-Fructose <=> Protein histidine + D-Fructose 1-phosphate (R03232, EC 2.7.1.202). Catalysed by fructose PTS system EIIBC or EIIC component: fruA (QMG90_08315).
* alpha-D-Glucose <=> beta-D-Glucose (R01602, EC 5.1.3.3). Catalysed by aldose 1-epimerase: QMG90_05020, galM.
* beta-D-Glucose <=> beta-D-Glucose 6-phosphate. ATP + beta-D-Glucose <=> ADP + beta-D-Glucose 6-phosphate (R01600, EC 2.7.1.2). Catalysed by glucokinase: glk.
* alpha-D-Glucose 6-phosphate <=> alpha-D-Glucose. Protein N(pi)-phospho-L-histidine + D-Glucose <=> Protein histidine + alpha-D-Glucose 6-phosphate (R02738, EC 2.7.1.199). Catalysed by sugar PTS system EIIA component: crr (QMG90_06945); glucose PTS system EIICB or EIICBA component: ptsG (QMG90_09720); glucose PTS system EIICBA or EIICB component: QMG90_15980.
* CTP <=> CMP. CTP + H2O <=> CMP + Diphosphate (R00515, EC 3.6.1.9). Catalysed by nucleoside triphosphate diphosphatase: mazG.
* CMP <=> Cytosine. CMP + H2O <=> Cytosine + D-Ribose 5-phosphate (R00510, EC 3.2.2.10). Catalysed by pyrimidine/purine-5'-nucleotide nucleosidase: ppnN.
* CMP <=> Cytidine. CMP + H2O <=> Cytidine + Orthophosphate (R00511, EC 3.1.3.5, 3.1.3.-). Catalysed by 5'-nucleotidase: nagD; 5'/3'-nucleotidase: surE; pyrimidine 5'-nucleotidase: yjjG (QMG90_18360); 5'-nucleotidase / UDP-sugar diphosphatase: ushA.
* Cytidine <=> Uridine. Cytidine + H2O <=> Uridine + Ammonia (R01878, EC 3.5.4.5). Catalysed by cytidine deaminase: cdd (QMG90_08400).
* Uridine <=> Uracil. Uridine + H2O <=> Uracil + D-Ribose (R01080, EC 3.2.2.3, 3.2.2.8). Catalysed by pyrimidine-specific ribonucleoside hydrolase: rihA (QMG90_15070).
* Uracil <=> Cytosine. Cytosine + H2O <=> Uracil + Ammonia (R00974, EC 3.5.4.1). Catalysed by cytosine/creatinine deaminase: QMG90_01465.
* Cytidine <=> Cytosine. Cytidine + H2O <=> Cytosine + D-Ribose (R02137, EC 3.2.2.8). Catalysed by pyrimidine-specific ribonucleoside hydrolase: rihA.
* Cytidine <=> Cytosine. Cytidine + Orthophosphate <=> Cytosine + alpha-D-Ribose 1-phosphate (R02296, EC 2.4.2.2). Catalysed by purine/pyrimidine-nucleoside phosphorylase: ppnP.
* CMP <=> Cytidine. ATP + Cytidine <=> ADP + CMP (R00513, EC 2.7.1.48). Catalysed by uridine kinase: udk (QMG90_13965).
* CMP <=> Cytidine. UTP + Cytidine <=> UDP + CMP (R00516). Catalysed by uridine kinase: udk.
* CMP <=> Cytidine. GTP + Cytidine <=> GDP + CMP (R00517, EC 2.7.1.48). Catalysed by uridine kinase: udk.
* CMP <=> Cytidine. dATP + Cytidine <=> dADP + CMP (R01548). Catalysed by uridine kinase: udk.
* CMP <=> Cytidine. dGTP + Cytidine <=> dGDP + CMP (R02091). Catalysed by uridine kinase: udk.
* CMP <=> Cytidine. dCTP + Cytidine <=> dCDP + CMP (R02371). Catalysed by uridine kinase: udk.
* CMP <=> Cytidine. dUTP + Cytidine <=> dUDP + CMP (R02372). Catalysed by uridine kinase: udk.
* CDP <=> CMP. ATP + CMP <=> ADP + CDP (R00512, EC 2.7.4.25). Catalysed by CMP/dCMP kinase: cmk (QMG90_08720).
* dCTP <=> dUTP. dCTP + H2O <=> dUTP + Ammonia (R02325, EC 3.5.4.13). Catalysed by dCTP deaminase: dcd (QMG90_13960).
* dUDP <=> dUMP. ATP + dUMP <=> ADP + dUDP (R02098, EC 2.7.4.9). Catalysed by dTMP kinase: tmk.
* dUTP <=> UTP. UTP + Formate <=> dUTP + CO2 + H2O (R11635, EC 1.1.98.6). Catalysed by ribonucleoside-triphosphate reductase (formate): nrdD.
* CTP <=> dCTP. CTP + Formate <=> dCTP + CO2 + H2O (R11636, EC 1.1.98.6). Catalysed by ribonucleoside-triphosphate reductase (formate): nrdD.
* (S)-5-Amino-3-oxohexanoic acid <=> L-3-Aminobutyryl-CoA. (S)-5-Amino-3-oxohexanoic acid + Acetyl-CoA <=> L-3-Aminobutyryl-CoA + Acetoacetate (R10564, EC 2.3.1.247). Catalysed by 3-keto-5-aminohexanoate cleavage enzyme: QMG90_15515.
* Cadaverine <=> 5-Aminopentanal. Cadaverine + H2O + Oxygen <=> 5-Aminopentanal + Ammonia + Hydrogen peroxide (R06740, EC 1.4.3.21). Catalysed by primary-amine oxidase: tynA (QMG90_10715).
* L-Serine <=> D-Serine (R00589, EC 5.1.1.10). Catalysed by amino-acid racemase: QMG90_05185.
* L-Serine <=> Dehydroalanine. L-Serine <=> Dehydroalanine + H2O (R00590, EC 4.3.1.17). Catalysed by L-serine dehydratase: QMG90_05380, sdaA, tdcG.
* L-Serine <=> L-Cysteine. L-Serine + Hydrogen sulfide <=> L-Cysteine + H2O (R00891, EC 4.2.1.22). Catalysed by cystathionine beta-synthase: QMG90_03035.
* L-Serine <=> 5,10-Methylenetetrahydromethanopterin. L-Serine + 5,6,7,8-Tetrahydromethanopterin <=> 5,10-Methylenetetrahydromethanopterin + Glycine + H2O (R09099, EC 2.1.2.1). Catalysed by glycine hydroxymethyltransferase: glyA.
* D-Glycerate <=> 2-Hydroxy-3-oxopropanoate. D-Glycerate + NAD+ <=> 2-Hydroxy-3-oxopropanoate + NADH + H+ (R01745, EC 1.1.1.60). Catalysed by 2-hydroxy-3-oxopropionate reductase: garR (QMG90_18870).
* D-Glycerate <=> 2-Hydroxy-3-oxopropanoate. D-Glycerate + NADP+ <=> 2-Hydroxy-3-oxopropanoate + NADPH + H+ (R01747, EC 1.1.1.60). Catalysed by 2-hydroxy-3-oxopropionate reductase: garR.
* Chitin <=> N-Acetyl-D-glucosamine. Chitin + H2O <=> N-Acetyl-D-glucosamine + Chitin (R01206, EC 3.2.1.14). Catalysed by chitinase: QMG90_10070.
* Chitin <=> Chitobiose. Chitin + H2O <=> Chitobiose + Chitin (R02334, EC 3.2.1.14). Catalysed by chitinase: QMG90_10070.
* Chitobiose <=> N-Acetyl-D-glucosamine. Chitobiose + H2O <=> 2 N-Acetyl-D-glucosamine (R00022, EC 3.2.1.52). Catalysed by beta-N-acetylhexosaminidase: nagZ (QMG90_09750).
* Uroporphyrinogen I <=> Coproporphyrinogen I. Uroporphyrinogen I <=> Coproporphyrinogen I + 4 CO2 (R04972, EC 4.1.1.37). Catalysed by uroporphyrinogen decarboxylase: hemE.
* Heme <=> Heme O. Heme + H2O + trans,trans-Farnesyl diphosphate <=> Heme O + Diphosphate (R07411, EC 2.5.1.141). Catalysed by heme o synthase: cyoE (QMG90_16465).
* Hydroxyproline <=> L-1-Pyrroline-3-hydroxy-5-carboxylate. Hydroxyproline + NAD+ <=> L-1-Pyrroline-3-hydroxy-5-carboxylate + NADH + H+ (R03291, EC 1.5.1.2). Catalysed by pyrroline-5-carboxylate reductase: proC.
* Hydroxyproline <=> L-1-Pyrroline-3-hydroxy-5-carboxylate. Hydroxyproline + NADP+ <=> L-1-Pyrroline-3-hydroxy-5-carboxylate + NADPH + H+ (R03293, EC 1.5.1.2). Catalysed by pyrroline-5-carboxylate reductase: proC.
* alpha-D-Ribose 1-phosphate <=> D-Ribose 5-phosphate (R01057, EC 5.4.2.2, 5.4.2.7). Catalysed by phosphoglucomutase: pgm; phosphopentomutase: QMG90_01425, deoB (QMG90_18305).
* UMP <=> UTP. UTP + H2O <=> UMP + Diphosphate (R00662, EC 3.6.1.9). Catalysed by nucleoside triphosphate diphosphatase: mazG.
* UMP <=> Uridine. UMP + H2O <=> Uridine + Orthophosphate (R00963, EC 3.1.3.5, 3.1.3.-). Catalysed by 5'-nucleotidase: nagD; 5'/3'-nucleotidase: surE; pyrimidine 5'-nucleotidase: yjjG; 5'-nucleotidase / UDP-sugar diphosphatase: ushA.
* UMP <=> Uracil. UMP + Diphosphate <=> Uracil + 5-Phospho-alpha-D-ribose 1-diphosphate (R00966, EC 2.4.2.9). Catalysed by uracil phosphoribosyltransferase: upp (QMG90_06735).
* UMP <=> Uridine. UTP + Uridine <=> UDP + UMP (R00967). Catalysed by uridine kinase: udk.
* UMP <=> Uridine. GTP + Uridine <=> GDP + UMP (R00968, EC 2.7.1.48). Catalysed by uridine kinase: udk.
* UMP <=> Uridine. ITP + Uridine <=> IDP + UMP (R00970). Catalysed by uridine kinase: udk.
* UMP <=> Uridine. dGTP + Uridine <=> dGDP + UMP (R01880). Catalysed by uridine kinase: udk.
* UMP <=> Uridine. dTTP + Uridine <=> dTDP + UMP (R02097). Catalysed by uridine kinase: udk.
* UMP <=> Uridine. dCTP + Uridine <=> dCDP + UMP (R02327). Catalysed by uridine kinase: udk.
* UMP <=> Uridine. dUTP + Uridine <=> dUDP + UMP (R02332). Catalysed by uridine kinase: udk.
* UMP <=> Uracil. UMP + H2O <=> Uracil + D-Ribose 5-phosphate (R12955, EC 3.2.2.10). Catalysed by pyrimidine/purine-5'-nucleotide nucleosidase: ppnN.
* Riboflavin <=> FMN. FMN + H2O <=> Riboflavin + Orthophosphate (R00548, EC 3.1.3.102, 3.1.3.2). Catalysed by acid phosphatase (class B): aphA (QMG90_20430); FMN hydrolase / 5-amino-6-(5-phospho-D-ribitylamino)uracil phosphatase: QMG90_14150; FMN hydrolase / 5-amino-6-(5-phospho-D-ribitylamino)uracil phosphatase: yigB.
* Thiamin diphosphate <=> Thiamin monophosphate. Thiamin diphosphate + H2O <=> Thiamin monophosphate + Orthophosphate (R00615, EC 3.6.1.-). Catalysed by ribosome biogenesis GTPase / thiamine phosphate phosphatase: rsgA.
* Thiamin diphosphate <=> Thiamin triphosphate. Thiamin diphosphate + ADP <=> Thiamin triphosphate + AMP (R11319, EC 2.7.4.3). Catalysed by adenylate kinase: adk.
* Inositol 1-phosphate <=> myo-Inositol. Inositol 1-phosphate + H2O <=> myo-Inositol + Orthophosphate (R01185, EC 3.1.3.25). Catalysed by myo-inositol-1(or 4)-monophosphatase: suhB.
* Menaquinone <=> Menaquinol. Menaquinone + H+ + NADH <=> Menaquinol + NAD+ (R02964, EC 1.6.5.2). Catalysed by NAD(P)H dehydrogenase (quinone): wrbA (QMG90_09295); NAD(P)H dehydrogenase (quinone): QMG90_19405.
* 2-Polyprenyl-6-methoxyphenol <=> 2-Polyprenyl-6-methoxy-1,4-benzoquinone. 2-Polyprenyl-6-methoxyphenol + Oxygen <=> 2-Polyprenyl-6-methoxy-1,4-benzoquinone + H2O (R08773, EC 1.14.13.-). Catalysed by 2-octaprenyl-6-methoxyphenol hydroxylase: ubiH.
* 2-Polyprenyl-6-methoxy-1,4-benzoquinone <=> 2-Polyprenyl-3-methyl-6-methoxy-1,4-benzoquinone. 2-Polyprenyl-6-methoxy-1,4-benzoquinone + S-Adenosyl-L-methionine <=> 2-Polyprenyl-3-methyl-6-methoxy-1,4-benzoquinone + S-Adenosyl-L-homocysteine (R08774). Catalysed by demethylmenaquinone methyltransferase / 2-methoxy-6-polyprenyl-1,4-benzoquinol methylase: ubiE.
* 2-Polyprenyl-3-methyl-6-methoxy-1,4-benzoquinone <=> 2-Polyprenyl-3-methyl-5-hydroxy-6-methoxy-1,4-benzoquinone. 2-Polyprenyl-3-methyl-6-methoxy-1,4-benzoquinone + Reduced acceptor + Oxygen <=> 2-Polyprenyl-3-methyl-5-hydroxy-6-methoxy-1,4-benzoquinone + Acceptor + H2O (R08775, EC 1.14.13.-). Catalysed by 3-demethoxyubiquinol 3-hydroxylase: ubiF.
* Links Ubiquinol and Ubiquinone. 2 Ubiquinol + Oxygen + 4 H+ <=> 2 Ubiquinone + 2 H2O + 4 H+ (R11325, EC 7.1.1.7). Catalysed by cytochrome bd ubiquinol oxidase subunit I: QMG90_10930, QMG90_11455, cydA (QMG90_14765); cytochrome bd ubiquinol oxidase subunit II: cydB (QMG90_10925), cydB (QMG90_11450), cydB (QMG90_14760).
* Links Ubiquinol and Ubiquinone. 2 Ubiquinol + Oxygen + 8 H+ <=> 2 Ubiquinone + 2 H2O + 8 H+ (R11335, EC 7.1.1.3). Catalysed by cytochrome o ubiquinol oxidase subunit II: cyoA (QMG90_16445); cytochrome o ubiquinol oxidase subunit I: cyoB (QMG90_16450).
* meso-2,6-Diaminoheptanedioate <=> UDP-N-acetylmuramoyl-L-alanyl-gamma-D-glutamyl-meso-2,6-diaminopimelate. ATP + UDP-N-acetylmuramoyl-L-alanyl-D-glutamate + meso-2,6-Diaminoheptanedioate <=> ADP + Orthophosphate + UDP-N-acetylmuramoyl-L-alanyl-gamma-D-glutamyl-meso-2,6-diaminopimelate (R02788, EC 6.3.2.13). Catalysed by UDP-N-acetylmuramoyl-L-alanyl-D-glutamate--2,6-diaminopimelate ligase: murE (QMG90_17780).
* UDP-N-acetylmuramoyl-L-alanyl-gamma-D-glutamyl-meso-2,6-diaminopimelate <=> UDP-N-acetylmuramoyl-L-alanyl-D-glutamyl-6-carboxy-L-lysyl-D-alanyl-D-alanine. ATP + UDP-N-acetylmuramoyl-L-alanyl-gamma-D-glutamyl-meso-2,6-diaminopimelate + D-Alanyl-D-alanine <=> ADP + Orthophosphate + UDP-N-acetylmuramoyl-L-alanyl-D-glutamyl-6-carboxy-L-lysyl-D-alanyl-D-alanine (R04617, EC 6.3.2.10). Catalysed by UDP-N-acetylmuramoyl-tripeptide--D-alanyl-D-alanine ligase: murF (QMG90_17775).
* UDP-N-acetylmuramoyl-L-alanyl-D-glutamyl-6-carboxy-L-lysyl-D-alanyl-D-alanine <=> Undecaprenyl-diphospho-N-acetylmuramoyl-L-alanyl-D-glutamyl-meso-2,6-diaminopimeloyl-D-alanyl-D-alanine. UDP-N-acetylmuramoyl-L-alanyl-D-glutamyl-6-carboxy-L-lysyl-D-alanyl-D-alanine + di-trans,poly-cis-Undecaprenyl phosphate <=> UMP + Undecaprenyl-diphospho-N-acetylmuramoyl-L-alanyl-D-glutamyl-meso-2,6-diaminopimeloyl-D-alanyl-D-alanine (R05630, EC 2.7.8.13). Catalysed by phospho-N-acetylmuramoyl-pentapeptide-transferase: mraY (QMG90_17770).
* Undecaprenyl-diphospho-N-acetylmuramoyl-L-alanyl-D-glutamyl-meso-2,6-diaminopimeloyl-D-alanyl-D-alanine <=> Undecaprenyl-diphospho-N-acetylmuramoyl-(N-acetylglucosamine)-L-alanyl-D-glutamyl-meso-2,6-diaminopimeloyl-D-alanyl-D-alanine. Undecaprenyl-diphospho-N-acetylmuramoyl-L-alanyl-D-glutamyl-meso-2,6-diaminopimeloyl-D-alanyl-D-alanine + UDP-N-acetyl-alpha-D-glucosamine <=> Undecaprenyl-diphospho-N-acetylmuramoyl-(N-acetylglucosamine)-L-alanyl-D-glutamyl-meso-2,6-diaminopimeloyl-D-alanyl-D-alanine + UDP (R05032, EC 2.4.1.227). Catalysed by UDP-N-acetylglucosamine--N-acetylmuramyl-(pentapeptide) pyrophosphoryl-undecaprenol N-acetylglucosamine transferase: murG (QMG90_17755).
* UDP-glucose <=> D-Glucose 1-phosphate. UDP-glucose + H2O <=> UMP + D-Glucose 1-phosphate (R00287, EC 3.6.1.9). Catalysed by nucleoside triphosphate diphosphatase: mazG.
* Sucrose <=> D-Glucose + D-Fructose. Sucrose + H2O <=> D-Fructose + D-Glucose (R00801, EC 3.2.1.20). Catalysed by alpha-glucosidase: QMG90_14305, malZ (QMG90_16610).
* alpha,alpha-Trehalose <=> D-Glucose. alpha,alpha-Trehalose + H2O <=> 2 D-Glucose (R00010, EC 3.2.1.28). Catalysed by alpha,alpha-trehalase: QMG90_00865, QMG90_12495.
* UDP-glucose <=> alpha,alpha'-Trehalose 6-phosphate. UDP-glucose + alpha-D-Glucose 6-phosphate <=> UDP + alpha,alpha'-Trehalose 6-phosphate (R02737, EC 2.4.1.15). Catalysed by trehalose 6-phosphate synthase: otsA (QMG90_13115).
* alpha,alpha'-Trehalose 6-phosphate <=> D-Glucose. H2O + alpha,alpha'-Trehalose 6-phosphate <=> D-Glucose + D-Glucose 6-phosphate (R00837, EC 3.2.1.93). Catalysed by trehalose-6-phosphate hydrolase: treC (QMG90_19155).
* alpha,alpha'-Trehalose 6-phosphate <=> alpha,alpha-Trehalose. alpha,alpha'-Trehalose 6-phosphate + H2O <=> alpha,alpha-Trehalose + Orthophosphate (R02778, EC 3.1.3.12). Catalysed by trehalose 6-phosphate phosphatase: otsB (QMG90_13120).
* UDP-glucose <=> Cellulose. UDP-glucose + Cellulose <=> UDP + Cellulose (R02889, EC 2.4.1.12). Catalysed by cellulose synthase (UDP-forming): bcsA (QMG90_00790).
* Cellobiose <=> D-Glucose. Cellobiose + H2O <=> 2 D-Glucose (R00306, EC 3.2.1.21). Catalysed by beta-glucosidase: bglX.
* Cellodextrin <=> Cellobiose. Cellodextrin + (n-2) H2O <=> (n-2) D-Glucose + Cellobiose (R02887, EC 3.2.1.21). Catalysed by beta-glucosidase: bglX.
* beta-D-Glucoside <=> D-Glucose. beta-D-Glucoside + H2O <=> D-Glucose + ROH (R03527, EC 3.2.1.21). Catalysed by beta-glucosidase: bglX.
* D-Glucuronolactone <=> D-Glucarate. D-Glucuronolactone + NAD+ + 2 H2O <=> D-Glucarate + NADH + H+ (R02957, EC 1.2.1.3). Catalysed by aldehyde dehydrogenase (NAD+): QMG90_02975.
* D-Glucarate <=> 5-Dehydro-4-deoxy-D-glucarate. D-Glucarate <=> 5-Dehydro-4-deoxy-D-glucarate + H2O (R02752, EC 4.2.1.40). Catalysed by glucarate dehydratase: gudD (QMG90_05430).
* 5-Dehydro-4-deoxy-D-glucarate <=> 2-Hydroxy-3-oxopropanoate. 5-Dehydro-4-deoxy-D-glucarate <=> Pyruvate + 2-Hydroxy-3-oxopropanoate (R02754, EC 4.1.2.20). Catalysed by 2-dehydro-3-deoxyglucarate aldolase: garL.
* D-Glucarate <=> 2-Dehydro-3-deoxy-D-glucarate. D-Glucarate <=> 2-Dehydro-3-deoxy-D-glucarate + H2O (R08056, EC 4.2.1.40). Catalysed by glucarate dehydratase: gudD.
* L-Gulonate <=> D-Fructuronate. L-Gulonate + NAD+ <=> D-Fructuronate + NADH + H+ (R10848, EC 1.1.1.380). Catalysed by L-gulonate 5-dehydrogenase: QMG90_11335.
* L-Xylulose <=> L-Xylulose 1-phosphate. ATP + L-Xylulose <=> ADP + L-Xylulose 1-phosphate (R01902, EC 2.7.1.5). Catalysed by rhamnulokinase: rhaB (QMG90_21640).
* L-Xylulose 1-phosphate <=> Glycolaldehyde. L-Xylulose 1-phosphate <=> Glycerone phosphate + Glycolaldehyde (R01785, EC 4.1.2.19). Catalysed by rhamnulose-1-phosphate aldolase: rhaD (QMG90_21650).
* L-Arabinose <=> L-Ribulose (R01761, EC 5.3.1.4). Catalysed by L-arabinose isomerase: araA (QMG90_17890).
* O-Succinyl-L-homoserine <=> 2-Oxobutanoate. O-Succinyl-L-homoserine + H2O <=> 2-Oxobutanoate + Succinate + Ammonia (R00999, EC 2.5.1.48). Catalysed by cystathionine gamma-synthase: metB.
* O-Succinyl-L-homoserine <=> L-Homocysteine. O-Succinyl-L-homoserine + Hydrogen sulfide <=> L-Homocysteine + Succinate (R01288, EC 2.5.1.48). Catalysed by cystathionine gamma-synthase: metB.
* Indolepyruvate <=> Indole-3-acetaldehyde. Indolepyruvate <=> Indole-3-acetaldehyde + CO2 (R01974, EC 4.1.1.74). Catalysed by indolepyruvate decarboxylase: QMG90_07075.
* Indole-3-acetaldehyde <=> Indole-3-acetate. Indole-3-acetaldehyde + NAD+ + H2O <=> Indole-3-acetate + NADH + H+ (R02678, EC 1.2.1.3). Catalysed by aldehyde dehydrogenase (NAD+): QMG90_02975.
* (Indol-3-yl)acetamide <=> Indole-3-acetate. (Indol-3-yl)acetamide + H2O <=> Indole-3-acetate + Ammonia (R03096, EC 3.5.1.4). Catalysed by amidase: QMG90_09040.
* Phenylacetyl-CoA <=> Phenylacetic acid. Phenylacetyl-CoA + H2O <=> Phenylacetic acid + CoA (R09840, EC 3.1.2.-). Catalysed by acyl-CoA thioesterase: paaI (QMG90_10765).
